bin1 (pavan-kumar-s/community_modelling): stearate biosynthesis I (animals and fungi)
Organism: an organism or community that the file does not name
47 reactions and 3 genes.

- ATP + CoA + Butyrate → PPi + H+ + AMP + Butyryl-CoA in the cytosol. Butanoate:CoA ligase (AMP-forming) (EC 6.2.1.3), encoded by NODE_1_484050_485732 or NODE_22_71710_70094.
- ATP + CoA + fa1 → PPi + AMP + fa1coa in the cytosol. FACOAL140(ISO) (EC 6.2.1.3), encoded by NODE_1_484050_485732.
- ATP + CoA + fa4 → PPi + AMP + fa4coa in the cytosol. FACOAL150(anteiso) (EC 6.2.1.3), encoded by NODE_1_484050_485732.
- ATP + CoA + fa3 → PPi + AMP + fa3coa in the cytosol. FACOAL150(ISO) (EC 6.2.1.3), encoded by NODE_1_484050_485732.
- ATP + CoA + fa6 → PPi + AMP + fa6coa in the cytosol. FACOAL160(ISO) (EC 6.2.1.3), encoded by NODE_1_484050_485732.
- ATP + CoA + fa12 → PPi + AMP + fa12coa in the cytosol. FACOAL170(anteiso) (EC 6.2.1.3), encoded by NODE_1_484050_485732.
- ATP + CoA + fa11 → PPi + AMP + fa11coa in the cytosol. FACOAL170(ISO) (EC 6.2.1.3), encoded by NODE_1_484050_485732.
- ATP [cytosol] + CoA [cytosol] + H+ [extracellular space] + Decanoate [extracellular space] → PPi [cytosol] + 2 H+ [cytosol] + AMP [cytosol] + Decanoyl-CoA [cytosol]. fatty-acid-CoA ligase (decanoate transport via vectoral Co-A coupling) (EC 6.2.1.3), encoded by NODE_1_484050_485732.
- H2O + Decanoyl-CoA → H+ + CoA + Decanoate in the cytosol. decanoyl-CoA hydrolase (EC 3.1.2.2), encoded by NODE_3_259045_258422.
- ATP + CoA + Decanoate → PPi + H+ + AMP + Decanoyl-CoA in the cytosol. fatty-acid--CoA ligase (decanoate), peroxisomal (EC 6.2.1.3), encoded by NODE_1_484050_485732.
- ATP [cytosol] + CoA [cytosol] + H+ [extracellular space] + ddca [extracellular space] → PPi [cytosol] + 2 H+ [cytosol] + AMP [cytosol] + Lauroyl-CoA [cytosol]. fatty-acid-CoA ligase (dodecanoate transport via vectoral Co-A coupling) (EC 6.2.1.3), encoded by NODE_1_484050_485732.
- H2O + Lauroyl-CoA → H+ + CoA + ddca in the cytosol. lauroyl-CoA hydrolase (EC 3.1.2.2), encoded by NODE_3_259045_258422.
- ATP + CoA + ddca → PPi + H+ + AMP + Lauroyl-CoA in the cytosol. acyl-coenzyme A ligase (EC 6.2.1.3), encoded by NODE_1_484050_485732.
- ATP [cytosol] + CoA [cytosol] + H+ [extracellular space] + Myristic acid [extracellular space] → PPi [cytosol] + 2 H+ [cytosol] + AMP [cytosol] + Myristoyl-CoA [cytosol]. fatty-acid-CoA ligase (tetradecanoate transport via vectoral Co-A coupling) (EC 6.2.1.3), encoded by NODE_1_484050_485732.
- H2O + Myristoyl-CoA → H+ + CoA + Myristic acid in the cytosol. myristoyl-CoA hydrolase (EC 3.1.2.2), encoded by NODE_3_259045_258422.
- ATP + CoA + Myristic acid → PPi + H+ + AMP + Myristoyl-CoA in the cytosol. acyl-coenzyme A ligase (EC 6.2.1.3), encoded by NODE_1_484050_485732.
- ATP [cytosol] + CoA [cytosol] + H+ [extracellular space] + tetradecenoate [extracellular space] → PPi [cytosol] + H+ [cytosol] + AMP [cytosol] + Tetradecenoyl-CoA [cytosol]. fatty-acid-CoA ligase (tetradecenoate transport via vectoral Co-A coupling) (EC 6.2.1.3), encoded by NODE_1_484050_485732.
- ATP [cytosol] + CoA [cytosol] + H+ [extracellular space] + Palmitate [extracellular space] → PPi [cytosol] + 2 H+ [cytosol] + AMP [cytosol] + Palmitoyl-CoA [cytosol]. fatty-acid-CoA ligase (hexadecanoate transport via vectoral Co-A coupling) (EC 6.2.1.3), encoded by NODE_1_484050_485732.
- H2O + Palmitoyl-CoA → H+ + CoA + Palmitate in the cytosol. Palmitoyl-CoA hydrolase (EC 3.1.2.2), encoded by NODE_3_259045_258422.
- ATP + CoA + Palmitate → PPi + H+ + AMP + Palmitoyl-CoA in the cytosol. Palmitate:CoA ligase (AMP-forming) (EC 6.2.1.3), encoded by NODE_1_484050_485732.
- ATP [cytosol] + CoA [cytosol] + H+ [extracellular space] + hexadecenoate [extracellular space] → PPi [cytosol] + H+ [cytosol] + AMP [cytosol] + Hexadecenoyl-CoA [cytosol]. fatty-acid-CoA ligase (hexadecenoate transport via vectoral Co-A coupling) (EC 6.2.1.3), encoded by NODE_1_484050_485732.
- ATP [cytosol] + CoA [cytosol] + H+ [extracellular space] + ocdca [extracellular space] → PPi [cytosol] + 2 H+ [cytosol] + AMP [cytosol] + strcoa [cytosol]. fatty-acid-CoA ligase (octadecanoate transport via vectoral Co-A coupling) (EC 6.2.1.3), encoded by NODE_1_484050_485732.
- H2O + strcoa → H+ + CoA + ocdca in the cytosol. Stearoyl-CoA hydrolase (EC 3.1.2.2), encoded by NODE_3_259045_258422.
- ATP + CoA + ocdca → PPi + H+ + AMP + strcoa in the cytosol. acyl-coenzyme A ligase (EC 6.2.1.3), encoded by NODE_1_484050_485732.
- ATP [cytosol] + CoA [cytosol] + H+ [extracellular space] + octadecenoate [extracellular space] → PPi [cytosol] + H+ [cytosol] + AMP [cytosol] + Octadecenoyl-CoA [cytosol]. fatty-acid-CoA ligase (octadecenoate transport via vectoral Co-A coupling) (EC 6.2.1.3), encoded by NODE_1_484050_485732.
- ATP [cytosol] + CoA [cytosol] + H+ [extracellular space] + Hexanoate [extracellular space] → PPi [cytosol] + 2 H+ [cytosol] + AMP [cytosol] + Hexanoyl-CoA [cytosol]. fatty-acid-CoA ligase (hexanoate transport via vectoral Co-A coupling) (EC 6.2.1.3), encoded by NODE_1_484050_485732.
- ATP [cytosol] + CoA [cytosol] + H+ [extracellular space] + octanoate [extracellular space] → PPi [cytosol] + 2 H+ [cytosol] + AMP [cytosol] + Octanoyl-CoA [cytosol]. fatty-acid-CoA ligase (octanoate transport via vectoral Co-A coupling) (EC 6.2.1.3), encoded by NODE_1_484050_485732.
- ATP + CoA + octanoate → PPi + H+ + AMP + Octanoyl-CoA in the cytosol. octanoyl-CoA ligase (EC 6.2.1.3), encoded by NODE_1_484050_485732.
- ATP + CoA + octadecynoate → PPi + AMP + Octadecynoyl-CoA in the cytosol. fatty-acid--CoA ligase (octadecynoate) (EC 6.2.1.3), encoded by NODE_1_484050_485732.
- ATP + CoA + Fatty acid (Iso-C16:1) ⇌ PPi + H+ + AMP + Iso-C16:1 CoA in the cytosol. fatty-acid--CoA ligase (Iso-C16:1) (EC 6.2.1.3), encoded by NODE_1_484050_485732.
- ATP + CoA + Fatty acid (Anteiso-C17:1) ⇌ PPi + H+ + AMP + Anteiso-C17:1 CoA in the cytosol. fatty-acid--CoA ligase (anteiso-C17:1) (EC 6.2.1.3), encoded by NODE_1_484050_485732.
- ATP + CoA + Fatty acid (Iso-C17:1) ⇌ PPi + H+ + AMP + Iso-C17:1 CoA in the cytosol. fatty-acid--CoA ligase (Iso-C17:1) (EC 6.2.1.3), encoded by NODE_1_484050_485732.
- ATP + CoA + fa1 → PPi + AMP + Iso-C14:0 CoA in the cytosol. fatty-acid--CoA ligase (Iso-C14:0) (EC 6.2.1.3), encoded by NODE_1_484050_485732.
- ATP + CoA + fa4 → PPi + AMP + Anteiso-C15:0 CoA in the cytosol. fatty-acid--CoA ligase (anteiso-C15:0) (EC 6.2.1.3), encoded by NODE_1_484050_485732.
- ATP + CoA + fa3 → PPi + AMP + Iso-C15:0 CoA in the cytosol. fatty-acid--CoA ligase (Iso-C15:0) (EC 6.2.1.3), encoded by NODE_1_484050_485732.
- ATP + CoA + fa6 → PPi + AMP + Iso-C16:0 CoA in the cytosol. fatty-acid--CoA ligase (Iso-C16:0) (EC 6.2.1.3), encoded by NODE_1_484050_485732.
- ATP + CoA + fa11 → PPi + AMP + Iso-C17:0 CoA in the cytosol. fatty-acid--CoA ligase (Iso-C17:0) (EC 6.2.1.3), encoded by NODE_1_484050_485732.
- H2O + Icosanoyl-CoA → 2 H+ + CoA + Arachidic acid in the cytosol. Icosanoyl-CoA hydrolase (EC 3.1.2.2), encoded by NODE_3_259045_258422.
- H2O + Oleoyl-CoA → H+ + CoA + Oleate in the cytosol. Oleoyl-CoA hydrolase (EC 3.1.2.2), encoded by NODE_3_259045_258422.
- ATP + CoA + Oleate → PPi + H+ + AMP + cis-octadec-9-enoyl-coa in the cytosol. acyl coa transferase (c18:1(c9)) (EC 6.2.1.3), encoded by NODE_1_484050_485732.
- H2O + Linoleoyl-CoA → 2 H+ + CoA + Linoleate in the cytosol. Linoleoyl-CoA hydrolase (EC 3.1.2.2), encoded by NODE_3_259045_258422.
- H2O + alpha-Linolenoyl-CoA → 2 H+ + CoA + Linolenate in the cytosol. rxn11713 (EC 3.1.2.2), encoded by NODE_3_259045_258422.
- H2O + (5Z,8Z,11Z,14Z,17Z)-Icosapentaenoyl-CoA → 2 H+ + CoA + Eicosapentaenoic acid in the cytosol. rxn11714 (EC 3.1.2.2), encoded by NODE_3_259045_258422.
- H2O + (4Z,7Z,10Z,13Z,16Z,19Z)-Docosahexaenoyl-CoA → 2 H+ + CoA + Docosahexaenoic acid in the cytosol. rxn11715 (EC 3.1.2.2), encoded by NODE_3_259045_258422.
- H2O + gamma-Linolenoyl-CoA → 2 H+ + CoA + Gamolenic acid in the cytosol. rxn11716 (EC 3.1.2.2), encoded by NODE_3_259045_258422.
- H2O + 8,11,14-Icosatrienoyl-CoA → 2 H+ + CoA + 8,11,14-Icosatrienoate in the cytosol. rxn11717 (EC 3.1.2.2), encoded by NODE_3_259045_258422.
- H2O + Arachidonyl-CoA → 2 H+ + CoA + Arachidonate in the cytosol. rxn11718 (EC 3.1.2.2), encoded by NODE_3_259045_258422.